Cell wall biosynthesis in Alistipes onderdonkii DSM 19147
Subsystem of AGORA 1.03 Alistipes onderdonkii DSM 19147, a genome-scale metabolic model of Alistipes onderdonkii DSM 19147. It holds 42 reactions and 23 genes.

1. R07384
   CMP + 2 H+ + Plasmenylethanolamine <=> 1-Alkenyl-2-acylglycerol + CDP-ethanolamine(1-)  (cytosol)
   Genes: g.29550.CDS.2973

2. CDP-glycerol polyglycerophosphate glycerophosphotransferase
   N-Acetyl-beta-D-mannosaminyl-1,4-N-acetyl-D- glucosaminyldiphosphoundecaprenol + 45 CDPglycerol <=> 45 CMP + 45 H+ + Prenol-45n teichoic acid  (cytosol)
   Genes: unknown gene and g.29550.CDS.1010

3. Polyglycerol-phosphate alpha-glucosyltransferase
   Prenol-45n teichoic acid + 45 UDPglucose <=> 45 H+ + Prenol-45n teichoic acid-glucose substituted + 45 UDP  (cytosol)
   Genes: g.29550.CDS.1227

4. Ethanolamine ammonia-lyase, EC 4.3.1.7
   Ethanolamine => acetaldehyde + Ammonium  (cytosol)
   Genes: g.29550.CDS.2434

5. glucosamine-1-phosphate N-acetyltransferase, EC 2.3.1.157, 2.3.1.4
   Acetyl-CoA + D-Glucosamine 1-phosphate => N-Acetyl-D-glucosamine 1-phosphate + CoA + H+  (cytosol)
   Genes: unknown gene

6. Hexadecanoyl(palmitoyl)-glycerol-3-phosphate O-acyltransferase
   Glycerol 3-phosphate + fa6coa,Iso-C16:0 CoA Isohexadecanoyl-CoA <=> 1-hexadecanoyl-sn-glycerol 3-phosphate + CoA  (cytosol)
   Genes: g.29550.CDS.2034 and g.29550.CDS.2975

7. phosphoglucosamine mutase, EC 5.4.2.10
   D-Glucosamine 1-phosphate <=> D-Glucosamine 6-phosphate  (cytosol)
   Genes: 1120974.3.peg.1935

8. Stearoyl-glycerol-3-phosphate O-acyltransferase
   Glycerol 3-phosphate + Stearoyl-CoA (n-C18:0CoA) => 1-octadecanoyl-sn-glycerol 3-phosphate + CoA  (cytosol)
   Genes: g.29550.CDS.2034 and g.29550.CDS.2975

9. Tetradecanoyl-CoA(myristoyl)-glycerol-3-phosphate O-acyltransferase
   Glycerol 3-phosphate + Tetradecanoyl-CoA (n-C14:0CoA) <=> 1-tetradecanoyl-sn-glycerol 3-phosphate + CoA  (cytosol)
   Genes: g.29550.CDS.2034 and g.29550.CDS.2975

10. DTDP-4-Dehydrorhamnose 3, 5-Epimerase, EC 5.1.3.13
   dTDP-4-dehydro-6-deoxy-alpha-D-glucose(2-) => dTDP-4-dehydro-6-deoxy-L-mannose(2-)  (cytosol)
   Genes: g.29550.CDS.296 or g.29550.CDS.2908 or g.29550.CDS.619 or g.29550.CDS.2880

11. Myristoyl-lipoteichoic acid synthesis n=24 linked glucose substituted
   Myristoyllipoteichoic acid (n=24), linked, unsubstituted + 24 UDPglucose <=> 24 H+ + Myristoyllipoteichoic acid (n=24), linked, glucose substituted + 24 UDP  (cytosol)
   Genes: g.29550.CDS.1227

12. Palmitoyl-lipoteichoic acid synthesis n=24 linked glucose substituted
   Palmitoyllipoteichoic acid (n=24), linked, unsubstituted + 24 UDPglucose <=> 24 H+ + Palmitoyllipoteichoic acid (n=24), linked, glucose substituted + 24 UDP  (cytosol)
   Genes: g.29550.CDS.1227

13. Stearoyl-lipoteichoic acsd synthesis n=24 linked glucose substituted
   Stearoyllipoteichoic acid (n=24), linked, unsubstituted + 24 UDPglucose <=> 24 H+ + Stearoyllipoteichoic acid (n=24), linked, glucose substituted + 24 UDP  (cytosol)
   Genes: g.29550.CDS.1227

14. Anteisopentadecanoyl-lipoteichoic acid synthesis n=24 linked glucose substituted
   Anteisopentadecanoyllipoteichoic acid (n=24), linked, unsubstituted + 24 UDPglucose <=> Anteisopentadecanoyllipoteichoic acid (n=24), linked, glucose substituted + 24 H+ + 24 UDP  (cytosol)
   Genes: g.29550.CDS.1227

15. Anteisoheptadecanoyl-lipoteichoic acid synthesis n=24 linked glucose substituted
   Anteisoheptadecanoyllipoteichoic acid (n=24), linked, unsubstituted + 24 UDPglucose <=> Anteisoheptadecanoyllipoteichoic acid (n=24), linked, glucose substituted + 24 H+ + 24 UDP  (cytosol)
   Genes: g.29550.CDS.1227

16. Isotetradecanoyl-lipoteichoic acid synthesis n=24 linked glucose substituted
   Isotetradecanoyllipoteichoic acid (n=24), linked, unsubstituted + 24 UDPglucose <=> 24 H+ + Isotetradecanoyllipoteichoic acid (n=24), linked, glucose substituted + 24 UDP  (cytosol)
   Genes: g.29550.CDS.1227

17. Isopentadecanoyl-lipoteichoic acid synthesis n=24 linked glucose substituted
   Isopentadecanoyllipoteichoic acid (n=24), linked, unsubstituted + 24 UDPglucose <=> 24 H+ + Isopentadecanoyllipoteichoic acid (n=24), linked, glucose substituted + 24 UDP  (cytosol)
   Genes: g.29550.CDS.1227

18. Isohexadecanoyl-lipoteichoic acid synthesis n=24 linked glucose substituted
   Isohexadecanoyllipoteichoic acid (n=24), linked, unsubstituted + 24 UDPglucose <=> 24 H+ + Isohexadecanoyllipoteichoic acid (n=24), linked, glucose substituted + 24 UDP  (cytosol)
   Genes: g.29550.CDS.1227

19. Isoheptadecanoyl-lipoteichoic acid synthesis n=24 linked glucose substituted
   Isoheptadecanoyllipoteichoic acid (n=24), linked, unsubstituted + 24 UDPglucose <=> 24 H+ + Isoheptadecanoyllipoteichoic acid (n=24), linked, glucose substituted + 24 UDP  (cytosol)
   Genes: g.29550.CDS.1227

20. myristoyl-lipoteichoic acid synthesis (n=24), linked, N-acetylglucosamine substituted
   Myristoyllipoteichoic acid (n=24), linked, unsubstituted + 24 UDP-N-acetyl-alpha-D-glucosamine(2-) <=> 24 H+ + Myristoyllipoteichoic acid (n=24), linked, N-acetyl-D-glucosamine + 24 UDP  (cytosol)
   Genes: g.29550.CDS.2902

21. palmitoyl-lipoteichoic acid synthesis (n=24), linked, N-acetylglucosamine substituted
   Palmitoyllipoteichoic acid (n=24), linked, unsubstituted + 24 UDP-N-acetyl-alpha-D-glucosamine(2-) <=> 24 H+ + Palmitoyllipoteichoic acid (n=24), linked, N-acetyl-D-glucosamine + 24 UDP  (cytosol)
   Genes: g.29550.CDS.2902

22. stearoyl-lipoteichoic acid synthesis (n=24), linked, N-acetylglucosamine substituted
   Stearoyllipoteichoic acid (n=24), linked, unsubstituted + 24 UDP-N-acetyl-alpha-D-glucosamine(2-) <=> 24 H+ + Stearoyllipoteichoic acid (n=24), linked, N-acetyl-D-glucosamine + 24 UDP  (cytosol)
   Genes: g.29550.CDS.2902

23. anteisopentadecanoyl-lipoteichoic acid synthesis (n=24), linked, N-acetylglucosamine substituted
   Anteisopentadecanoyllipoteichoic acid (n=24), linked, unsubstituted + 24 UDP-N-acetyl-alpha-D-glucosamine(2-) <=> Anteisopentadecanoyllipoteichoic acid (n=24), linked, N-acetyl-D-glucosamine + 24 H+ + 24 UDP  (cytosol)
   Genes: g.29550.CDS.2902

24. anteisoheptadecanoyl-lipoteichoic acid synthesis (n=24), linked, N-acetylglucosamine substituted
   Anteisoheptadecanoyllipoteichoic acid (n=24), linked, unsubstituted + 24 UDP-N-acetyl-alpha-D-glucosamine(2-) <=> Anteisoheptadecanoyllipoteichoic acid (n=24), linked, N-acetyl-D-glucosamine + 24 H+ + 24 UDP  (cytosol)
   Genes: g.29550.CDS.2902

25. isotetradecanoyl-lipoteichoic acid synthesis (n=24), linked, N-acetylglucosamine substituted
   Isotetradecanoyllipoteichoic acid (n=24), linked, unsubstituted + 24 UDP-N-acetyl-alpha-D-glucosamine(2-) <=> 24 H+ + Isotetradecanoyllipoteichoic acid (n=24), linked, N-acetyl-D-glucosamine + 24 UDP  (cytosol)
   Genes: g.29550.CDS.2902

26. isopentadecanoyl-lipoteichoic acid synthesis (n=24), linked, N-acetylglucosamine substituted
   Isopentadecanoyllipoteichoic acid (n=24), linked, unsubstituted + 24 UDP-N-acetyl-alpha-D-glucosamine(2-) <=> 24 H+ + Isopentadecanoyllipoteichoic acid (n=24), linked, N-acetyl-D-glucosamine + 24 UDP  (cytosol)
   Genes: g.29550.CDS.2902

27. isohexadecanoyl-lipoteichoic acid synthesis (n=24), linked, N-acetylglucosamine substituted
   Isohexadecanoyllipoteichoic acid (n=24), linked, unsubstituted + 24 UDP-N-acetyl-alpha-D-glucosamine(2-) <=> 24 H+ + Isohexadecanoyllipoteichoic acid (n=24), linked, N-acetyl-D-glucosamine + 24 UDP  (cytosol)
   Genes: g.29550.CDS.2902

28. isoheptadecanoyl-lipoteichoic acid synthesis (n=24), linked, N-acetylglucosamine substituted
   Isoheptadecanoyllipoteichoic acid (n=24), linked, unsubstituted + 24 UDP-N-acetyl-alpha-D-glucosamine(2-) <=> 24 H+ + Isoheptadecanoyllipoteichoic acid (n=24), linked, N-acetyl-D-glucosamine + 24 UDP  (cytosol)
   Genes: g.29550.CDS.2902

29. UDP-N-acetylenolpyruvoylglucosamine reductase, EC 1.3.1.98
   H+ + NADPH + UDP-N-acetyl-3-O-(1-carboxyvinyl)-D-glucosamine => NADP+ + UDP-N-acetylmuramate  (cytosol)
   Genes: g.29550.CDS.3090

30. UDP-N-acetylmuramoyl-L-alanine synthetase, EC 6.3.2.8
   L-alanine + ATP + UDP-N-acetylmuramate => ADP + H+ + phosphate + UDP-N-acetylmuramoyl-L-alanine  (cytosol)
   Genes: g.29550.CDS.1362

31. UDP-N-acetylmuramoyl-L-alanyl-D-glutamate synthetase, EC 6.3.2.9
   ATP + D-Glutamate + UDP-N-acetylmuramoyl-L-alanine => ADP + H+ + phosphate + UDP-N-acetylmuramoyl-L-alanyl-D-glutamate  (cytosol)
   Genes: g.29550.CDS.2826

32. UDP-N-acetylmuramoyl-L-alanyl-D-glutamyl-meso-2,6-diaminopimelate synthetase, EC 6.3.2.13
   meso-2,6-Diaminoheptanedioate + ATP + UDP-N-acetylmuramoyl-L-alanyl-D-glutamate => ADP + H+ + phosphate + UDP-N-acetylmuramoyl-L-alanyl-D-gamma-glutamyl-meso-2,6-diaminopimelate  (cytosol)
   Genes: g.29550.CDS.2860

33. UDP-N-acetylmuramoyl-L-alanyl-D-glutamyl-meso-2,6-diaminopimeloyl-D-alanyl-D-alanine synthetase, EC 6.3.2.10
   D-Alanyl-D-alanine + ATP + UDP-N-acetylmuramoyl-L-alanyl-D-gamma-glutamyl-meso-2,6-diaminopimelate => ADP + H+ + phosphate + UDP-N-acetylmuramoyl-L-alanyl-D-glutamyl-meso-2,6-diaminopimeloyl-D-alanyl-D-alanine  (cytosol)
   Genes: g.29550.CDS.3303 or g.29550.CDS.2134

34. phospho-N-acetylmuramoyl-pentapeptide-transferase (meso-2,6-diaminopimelate), EC 2.7.8.13
   Undecaprenyl phosphate + UDP-N-acetylmuramoyl-L-alanyl-D-glutamyl-meso-2,6-diaminopimeloyl-D-alanyl-D-alanine => Undecaprenyl-diphospho-N-acetylmuramoyl-L-alanyl-D-glutamyl-meso-2,6-diaminopimeloyl-D-alanyl-D-alanine + UMP  (cytosol)
   Genes: g.29550.CDS.2973

35. UDP-N-acetylglucosamine-N-acetylmuramyl-(pentapeptide)pyrophosphoryl-undecaprenol N-acetylglucosamine transferase, EC 2.4.1.227
   UDP-N-acetyl-alpha-D-glucosamine(2-) + Undecaprenyl-diphospho-N-acetylmuramoyl-L-alanyl-D-glutamyl-meso-2,6-diaminopimeloyl-D-alanyl-D-alanine => H+ + Undecaprenyl-diphospho-N-acetylmuramoyl-(N-acetylglucosamine)-L-ala-D-glu-meso-2,6-diaminopimeloyl-D-ala-D-ala + UDP  (cytosol)
   Genes: g.29550.CDS.1811

36. Peptidoglycan subunit synthesis
   Peptidoglycan polymer (n-1 subunits) + H+ + Undecaprenyl-diphospho-N-acetylmuramoyl-(N-acetylglucosamine)-L-ala-D-glu-meso-2,6-diaminopimeloyl-D-ala-D-ala => Peptidoglycan polymer (n subunits) + CO2 + Undecaprenyl diphosphate  (cytosol)
   Genes: g.29550.CDS.1600 or g.29550.CDS.2808

37. undecaprenyl-diphosphatase
   H2O + Undecaprenyl diphosphate => H+ + phosphate + Undecaprenyl phosphate  (cytosol)
   Genes: g.29550.CDS.1577

38. UDP-N-acetylglucosamine:undecaprenylphosphate N-acetylglucosamine -1-phosphate transferase
   UDP-N-acetyl-alpha-D-glucosamine(2-) + Undecaprenyl phosphate => UMP + Undecaprenyl diphospho N-acetyl-glucosamine  (cytosol)
   Genes: g.29550.CDS.2902

39. phospho-N-acetylmuramoyl-pentapeptide-transferase (gamma-glutamate), EC 2.7.8.13
   UDP-N-acetylmuramoyl-L-alanyl-gamma-D-glutamyl-L-lysyl-D-alanyl-D-alanine + Undecaprenyl phosphate => Undecaprenyl-diphospho-N-acetylmuramoyl-L-alanyl-gamma-D-glutamyl-L-lysyl-D-alanyl-D-alanine + UMP  (cytosol)
   Genes: g.29550.CDS.2973

40. UDP-N-acetylglucosamine-N-acetylmuramyl-(pentapeptide)pyrophosphoryl-undecaprenol N-acetylglucosamine transferase, EC 2.4.1.227
   Undecaprenyl-diphospho-N-acetylmuramoyl-L-alanyl-gamma-D-glutamyl-L-lysyl-D-alanyl-D-alanine + UDP-N-acetyl-alpha-D-glucosamine(2-) => H+ + Undecaprenyl-diphospho-N-acetylmuramoyl-(N-acetylglucosamine)-L-alanyl-gamma-D-glutamyl-L-lysyl-D-alanyl-D-alanine + UDP  (cytosol)
   Genes: g.29550.CDS.1811

41. Undecaprenyl diphosphate synthase, EC 2.5.1, 2.5.1.31, 2.5.1.
   Farnesyl diphosphate + 8 Isopentenyl diphosphate => 8 Diphosphate + Undecaprenyl diphosphate  (cytosol)
   Genes: unknown gene

42. URFGTT, EC 2.1.1.163, 2.1.1.201
   2-Octaprenyl-6-methoxy-1,4-benzoquinone + S-Adenosyl-L-methionine => 2-Octaprenyl-3-methyl-6-methoxy-1,4-benzoquinone + S-Adenosyl-L-homocysteine + H+  (cytosol)
   Genes: g.29550.CDS.1899

Genes: g.29550.CDS.2902, g.29550.CDS.2973, g.29550.CDS.1010, g.29550.CDS.2434, g.29550.CDS.2034, g.29550.CDS.2975, g.29550.CDS.1600, g.29550.CDS.2808, 1120974.3.peg.1935, g.29550.CDS.1227, g.29550.CDS.296, g.29550.CDS.2908, g.29550.CDS.619, g.29550.CDS.2880, g.29550.CDS.2860, g.29550.CDS.1811, g.29550.CDS.2826, g.29550.CDS.1362, g.29550.CDS.3090, g.29550.CDS.1577, g.29550.CDS.3303, g.29550.CDS.2134, g.29550.CDS.1899